Path2Models BMID000000140291: Pantothenate and CoA biosynthesis
Organism: Bacillus cereus (strain ATCC 14579 / DSM 31)
21 reactions and 45 genes.
The model assigns no subsystems; reactions are grouped by the KEGG pathway of their KEGG reaction, so a group may be only a fragment of its pathway. Arrows are two-way because the pipeline did not curate directions.

reaction | equation | compartment | EC | gene rule | PMID
MNXR392_i: pyruvate:pyruvate acetaldehydetransferase (decarboxylating) | H(+) + 2 pyruvate <=> CO(2) + 2-acetyllactate | intracellular | 2.2.1.6, 4.1.3.18 | BC0883 or BC1398 or BC1777 or MetaCyc_GJEU_883_MONOMER or MetaCyc_GJEU_1398_MONOMER or MetaCyc_GJEU_1777_MONOMER | -
MNXR3145_i: 2,3-Dihydroxy-3-methylbutanoate:NADP+ oxidoreductase (isomerizing) | H(+) + 2-acetyllactate + NADPH <=> NADP(+) + 2,3-dihydroxy-3-methylbutanoate | intracellular | 1.1.1.86 | BC1399 or BC1779 or MetaCyc_GJEU_1399_MONOMER or MetaCyc_GJEU_1779_MONOMER | -
MNXR1535_i: 2,3-Dihydroxy-3-methylbutanoate hydro-lyase | 2,3-dihydroxy-3-methylbutanoate <=> H2O + 3-methyl-2-oxobutanoate | intracellular | 4.2.1.9 | BC1780 or MetaCyc_GJEU_1780_MONOMER | -
MNXR32586_i: L-Valine:2-oxoglutarate aminotransferase | 3-methyl-2-oxobutanoate + L-glutamate <=> L-valine zwitterion + 2-oxoglutarate | intracellular | 2.6.1.42, 2.6.1.6 | BC1396 or BC1776 or BC4162 or MetaCyc_GJEU_1396_MONOMER or MetaCyc_GJEU_1776_MONOMER | -
MNXR3626_i: 5,10-Methylenetetrahydrofolate:3-methyl-2-oxobutanoate hydroxymethyltransferase | (6R)-5,10-methylenetetrahydrofolate + H2O + 3-methyl-2-oxobutanoate <=> (6S)-5,6,7,8-tetrahydrofolate + 2-dehydropantoate | intracellular | 2.1.2.11 | BC1540 or MetaCyc_GJEU_1540_MONOMER | -
MNXR1788_i: (R)-Pantoate:NADP+ 2-oxidoreductase | H(+) + NADPH + 2-dehydropantoate <=> NADP(+) + (R)-pantoate | intracellular | 1.1.1.169 | BC1806 or BC3920 or MetaCyc_GJEU_1806_MONOMER or MetaCyc_GJEU_3916_MONOMER | -
MNXR4088_i: (R)-Pantoate:beta-alanine ligase (AMP-forming) | H(+) + diphosphate(3-) + AMP + (R)-pantothenate <=> beta-alanine zwitterion + ATP + (R)-pantoate | intracellular | 6.3.2.1 | BC1541 or MetaCyc_GJEU_1541_MONOMER | -
MNXR855_i: L-aspartate 1-carboxy-lyase (beta-alanine-forming) | H(+) + L-aspartate(1-) <=> CO(2) + beta-alanine zwitterion | intracellular | 4.1.1.11, 4.1.1.15 | BC1542 or MetaCyc_GJEU_1542_MONOMER | -
MNXR6078_i: Pantothenate amidohydrolase | H2O + (R)-pantothenate <=> beta-alanine zwitterion + (R)-pantoate | intracellular | 3.5.1.22 | BC1541 | -
MNXR4382_i: N-[(R)-4'-Phosphopantothenoyl]-L-cysteine carboxy-lyase | H(+) + N-[(R)-4-phosphonatopantothenoyl]-L-cysteinate <=> CO(2) + D-pantetheine 4'-phosphate | intracellular | 4.1.1.36 | BC3867 or MetaCyc_GJEU_2917_MONOMER or MetaCyc_GJEU_3863_MONOMER | -
MNXR5843_i: ATP:pantothenate 4'-phosphotransferase | H(+) + D-pantetheine 4'-phosphate + ADP <=> pantetheine + ATP | intracellular | 2.7.1.33, 2.7.1.34 | BC0073 or BC2898 | -
MNXR4514_i: ATP:pantetheine-4'-phosphate adenylyltransferase | H(+) + ATP + D-pantetheine 4'-phosphate <=> diphosphate(3-) + 3'-dephospho-CoA(2-) | intracellular | 2.7.7.3 | BC3929 or MetaCyc_GJEU_3925_MONOMER | -
MNXR1772_i: ATP:dephospho-CoA 3'-phosphotransferase | H(+) + CoA + ADP <=> ATP + 3'-dephospho-CoA(2-) | intracellular | 2.7.1.24 | BC4584 or MetaCyc_GJEU_4580_MONOMER | -
MNXR1773_i: Dephospho-CoA nucleotidohydrolase | H2O + 3'-dephospho-CoA(2-) <=> 2 H(+) + AMP + D-pantetheine 4'-phosphate | intracellular | 3.6.1.9 | BC3929 | -
MNXR35616_i: [Acyl-carrier-protein] 4'-pantetheine-phosphohydrolase | H2O + holo-[acyl-carrier protein] <=> apo-[acyl-carrier protein] + D-pantetheine 4'-phosphate | intracellular | 3.1.4.14 | - | -
MNXR35618_i: CoA:apo-[acyl-carrier-protein] pantetheinephosphotransferase | CoA + apo-[acyl-carrier protein] <=> adenosine 3',5'-bisphosphate + holo-[acyl-carrier protein] | intracellular | 2.7.8.-, 2.7.8.7 | BC0262 or BC2457 or MetaCyc_GJEU_2311_MONOMER or MetaCyc_GJEU_2457_MONOMER or MetaCyc_GJEU_264_MONOMER | -
MNXR4401_i: (R)-4'-Phosphopantothenate:L-cysteine ligase | H(+) + diphosphate(3-) + AMP + N-[(R)-4-phosphonatopantothenoyl]-L-cysteinate <=> ATP + (R)-4'-phosphopantothenate + L-cysteine zwitterion | intracellular | 6.3.2.5 | BC3867 | -
MNXR4400_i: (R)-4'-Phosphopantothenate:L-cysteine ligase | (R)-4'-phosphopantothenate + L-cysteine zwitterion + CTP(3-) <=> H(+) + diphosphate(3-) + CMP + N-[(R)-4-phosphonatopantothenoyl]-L-cysteinate | intracellular | 6.3.2.5 | BC3867 or MetaCyc_GJEU_3863_MONOMER | -
MNXR15661_i: ATP:pantothenate 4'-phosphotransferase | H(+) + N-[(R)-4-phosphonatopantothenoyl]-L-cysteinate + ADP <=> ATP + N-[(R)-pantothenoyl]-L-cysteinate | intracellular | 2.7.1.33 | BC0073 or BC2898 | -
MNXR4362_i: ATP:pantothenate 4'-phosphotransferase | H(+) + (R)-4'-phosphopantothenate + ADP <=> ATP + (R)-pantothenate | intracellular | 2.7.1.33 | BC0073 or BC2898 or MetaCyc_GJEU_73_MONOMER or MetaCyc_GJEU_2897_MONOMER | -
MNXR5810_i: 5,6-Dihydrouracil:NAD+ oxidoreductase | H(+) + NADH(2-) + uracil <=> 5,6-dihydrouracil + NAD(+) | intracellular | 1.3.1.1 | MetaCyc_GJEU_651_MONOMER or MetaCyc_GJEU_3156_MONOMER | -